Metabolic pathways - Leptospira tipperaryensis (part 4 of 6)
KEGG pathway laj01100
Organism: Leptospira tipperaryensis (Prokaryotes > Bacteria > Spirochaetota > Leptospira)
The steps and any description are KEGG's general ones. This genome's genes are matched to them by orthology.

Adenine ribonucleotide degradation, AMP => Urate (module M00958, partly present)
4) Adenosine <=> Inosine. Adenosine + H2O <=> Inosine + Ammonia (R01560, EC 3.5.4.4). Catalysed by purine-nucleoside/S-methyl-5'-thioadenosine phosphorylase / adenosine deaminase: A0128_09265.
5) Inosine <=> Hypoxanthine. Inosine + Orthophosphate <=> Hypoxanthine + alpha-D-Ribose 1-phosphate (R01863, EC 2.4.2.1). Catalysed by purine-nucleoside/S-methyl-5'-thioadenosine phosphorylase / adenosine deaminase: A0128_09265; purine/pyrimidine-nucleoside phosphorylase: A0128_01640.
6) Hypoxanthine <=> Xanthine. Reaction R01768 or R01769. No gene is listed for this step.
7) Xanthine <=> Urate. Reaction R02103 or R02107. No gene is listed for this step.

Tyrosine biosynthesis, chorismate => HPP => tyrosine (module M00025, partly present)
1) Chorismate <=> Prephenate (R01715, EC 5.4.99.5). Catalysed by chorismate mutase / prephenate dehydratase: A0128_05580.
2) Prephenate <=> 3-(4-Hydroxyphenyl)pyruvate. Prephenate + NAD+ <=> 3-(4-Hydroxyphenyl)pyruvate + CO2 + NADH + H+ (R01728, EC 1.3.1.12). Catalysed by prephenate dehydrogenase: A0128_05585.
3) 3-(4-Hydroxyphenyl)pyruvate <=> L-Tyrosine. L-Tyrosine + 2-Oxoglutarate <=> 3-(4-Hydroxyphenyl)pyruvate + L-Glutamate (R00734, EC 2.6.1.1, 2.6.1.9). Catalysed by aspartate aminotransferase: A0128_09175; histidinol-phosphate aminotransferase: A0128_13110.

C10-C20 isoprenoid biosynthesis, bacteria (module M00364, partly present)
1) Dimethylallyl diphosphate + Isopentenyl diphosphate <=> Geranyl diphosphate. Dimethylallyl diphosphate + Isopentenyl diphosphate <=> Diphosphate + Geranyl diphosphate (R01658, EC 2.5.1.1). Catalysed by geranylgeranyl diphosphate synthase, type II: A0128_01775.
2) Geranyl diphosphate + Isopentenyl diphosphate <=> trans,trans-Farnesyl diphosphate. Geranyl diphosphate + Isopentenyl diphosphate <=> Diphosphate + trans,trans-Farnesyl diphosphate (R02003, EC 2.5.1.10). Catalysed by geranylgeranyl diphosphate synthase, type II: A0128_01775.
3) trans,trans-Farnesyl diphosphate + Isopentenyl diphosphate <=> Geranylgeranyl diphosphate. trans,trans-Farnesyl diphosphate + Isopentenyl diphosphate <=> Diphosphate + Geranylgeranyl diphosphate (R02061, EC 2.5.1.29). Catalysed by geranylgeranyl diphosphate synthase, type II: A0128_01775.

Methionine degradation (module M00035, partly present)
1) L-Methionine <=> S-Adenosyl-L-methionine. Reaction R00177 (A0128_11750), as in step 1 of module M00034.
2) S-Adenosyl-L-methionine <=> S-Adenosyl-L-homocysteine. S-Adenosyl-L-methionine + DNA cytosine <=> S-Adenosyl-L-homocysteine + 5-Methylcytosine in DNA (R04858, EC 2.1.1.37). Catalysed by DNA (cytosine-5)-methyltransferase 1: A0128_20295.
3) S-Adenosyl-L-homocysteine <=> L-Homocysteine. S-Adenosyl-L-homocysteine + H2O <=> Adenosine + L-Homocysteine (R00192, EC 3.13.2.1). Catalysed by adenosylhomocysteinase: A0128_20695.
4) L-Serine + L-Homocysteine <=> L-Cystathionine. Reaction R01290. No gene is listed for this step.

CMP-KDO biosynthesis, ribulose-5P => CMP-KDO (module M00063, partly present)
1) D-Ribulose 5-phosphate <=> D-Arabinose 5-phosphate. D-Arabinose 5-phosphate <=> D-Ribulose 5-phosphate (R01530, EC 5.3.1.13). Catalysed by arabinose-5-phosphate isomerase: A0128_00190.
2) D-Arabinose 5-phosphate <=> 3-Deoxy-D-manno-octulosonate 8-phosphate. 3-Deoxy-D-manno-octulosonate 8-phosphate + Orthophosphate <=> Phosphoenolpyruvate + D-Arabinose 5-phosphate + H2O (R03254, EC 2.5.1.55). Catalysed by 2-dehydro-3-deoxyphosphooctonate aldolase (KDO 8-P synthase): A0128_09835.
3) 3-Deoxy-D-manno-octulosonate 8-phosphate <=> 3-Deoxy-D-manno-octulosonate. Reaction R03350. No gene is listed for this step.
4) 3-Deoxy-D-manno-octulosonate <=> CMP-3-deoxy-D-manno-octulosonate. CTP + 3-Deoxy-D-manno-octulosonate <=> Diphosphate + CMP-3-deoxy-D-manno-octulosonate (R03351, EC 2.7.7.38). Catalysed by 3-deoxy-manno-octulosonate cytidylyltransferase (CMP-KDO synthetase): A0128_16375.

C1-unit interconversion, prokaryotes (module M00140, partly present)
1) Tetrahydrofolate <=> 5,10-Methylenetetrahydrofolate. 5,10-Methylenetetrahydrofolate + Glycine + H2O <=> Tetrahydrofolate + L-Serine (R00945, EC 2.1.2.1). Catalysed by glycine hydroxymethyltransferase: glyA (A0128_05445).
2) 5,10-Methylenetetrahydrofolate <=> 5,10-Methenyltetrahydrofolate. 5,10-Methylenetetrahydrofolate + NADP+ <=> 5,10-Methenyltetrahydrofolate + NADPH (R01220, EC 1.5.1.5). Catalysed by methylenetetrahydrofolate dehydrogenase (NADP+) / methenyltetrahydrofolate cyclohydrolase: A0128_11135.
3) 5,10-Methenyltetrahydrofolate <=> 10-Formyltetrahydrofolate. 5,10-Methenyltetrahydrofolate + H2O <=> 10-Formyltetrahydrofolate + H+ (R01655, EC 3.5.4.9). Catalysed by methylenetetrahydrofolate dehydrogenase (NADP+) / methenyltetrahydrofolate cyclohydrolase: A0128_11135.
4) 10-Formyltetrahydrofolate <=> Tetrahydrofolate. Reaction R00943. No gene is listed for this step.

Assimilatory sulfate reduction, sulfate => H2S (module M00176, partly present)
1) Sulfate <=> Adenylyl sulfate. ATP + Sulfate <=> Diphosphate + Adenylyl sulfate (R00529, EC 2.7.7.4). Catalysed by sulfate adenylyltransferase subunit 1: A0128_18735; sulfate adenylyltransferase subunit 2: A0128_18740.
2) Adenylyl sulfate <=> 3'-Phosphoadenylyl sulfate. Reaction R00509. No gene is listed for this step.
3) 3'-Phosphoadenylyl sulfate <=> Sulfite. Thioredoxin + 3'-Phosphoadenylyl sulfate <=> Thioredoxin disulfide + Sulfite + Adenosine 3',5'-bisphosphate (R02021, EC 1.8.4.8). Catalysed by phosphoadenosine phosphosulfate reductase: A0128_18745.
4) Sulfite <=> Hydrogen sulfide. Hydrogen sulfide + 6 Oxidized ferredoxin + 3 H2O <=> Sulfite + 6 Reduced ferredoxin + 6 H+ (R00859, EC 1.8.7.1). Catalysed by sulfite reductase (ferredoxin): A0128_18720.

Galactose degradation, Leloir pathway, galactose => alpha-D-glucose-1P (module M00632, partly present)
1) D-Galactose <=> alpha-D-Galactose (R10619, EC 5.1.3.3). Catalysed by aldose 1-epimerase: A0128_09165.
2) alpha-D-Galactose <=> alpha-D-Galactose 1-phosphate. ATP + alpha-D-Galactose <=> ADP + alpha-D-Galactose 1-phosphate (R01092, EC 2.7.1.6). Catalysed by galactokinase: A0128_16590.
3) alpha-D-Galactose 1-phosphate + UDP-glucose <=> UDP-alpha-D-galactose + D-Glucose 1-phosphate. Reaction R00955. No gene is listed for this step.
4) UDP-alpha-D-galactose <=> UDP-glucose. UDP-glucose <=> UDP-alpha-D-galactose (R00291, EC 5.1.3.2). Catalysed by UDP-glucose 4-epimerase: A0128_01835, A0128_07495, A0128_19070.

Menaquinone biosynthesis, modified futalosine pathway (module M00931, partly present)
1) Chorismate <=> 3-[(1-Carboxyvinyl)oxy]benzoate. Chorismate <=> 3-[(1-Carboxyvinyl)oxy]benzoate + H2O (R10666, EC 4.2.1.151). Catalysed by chorismate dehydratase: A0128_04440.
2) 3-[(1-Carboxyvinyl)oxy]benzoate <=> 6-Amino-6-deoxyfutalosine. Reaction R10667. No gene is listed for this step.
3) 6-Amino-6-deoxyfutalosine <=> Dehypoxanthine futalosine. Reaction R10668. No gene is listed for this step.
4) Dehypoxanthine futalosine <=> Cyclic dehypoxanthine futalosine. Dehypoxanthine futalosine + S-Adenosyl-L-methionine <=> Cyclic dehypoxanthine futalosine + 5'-Deoxyadenosine + L-Methionine (R08588, EC 1.21.98.1). Catalysed by cyclic dehypoxanthinyl futalosine synthase: A0128_12070.
5) Cyclic dehypoxanthine futalosine <=> 1,4-Dihydroxy-6-naphthoate. Cyclic dehypoxanthine futalosine <=> 1,4-Dihydroxy-6-naphthoate + Glycerone (R08589, EC 4.1.99.29). Catalysed by 5,8-dihydroxy-2-naphthoate synthase: A0128_19375.

CDP-Tyv biosynthesis, Glc-1P => CDP-Par => CDP-Tyv (module M01029, partly present)
1) D-Glucose 1-phosphate <=> CDP-glucose. CTP + D-Glucose 1-phosphate <=> Diphosphate + CDP-glucose (R00956, EC 2.7.7.33). Catalysed by glucose-1-phosphate cytidylyltransferase: A0128_07480.
2) CDP-glucose <=> CDP-4-dehydro-6-deoxy-D-glucose. CDP-glucose <=> CDP-4-dehydro-6-deoxy-D-glucose + H2O (R02426, EC 4.2.1.45). Catalysed by CDP-glucose 4,6-dehydratase: A0128_07485.
3) CDP-4-dehydro-6-deoxy-D-glucose <=> CDP-4-dehydro-3,6-dideoxy-D-glucose. Reaction R03391 or R03392. No gene is listed for this step.
4) CDP-4-dehydro-3,6-dideoxy-D-glucose <=> CDP-3,6-dideoxy-D-glucose. Reaction R04265. No gene is listed for this step.
5) CDP-3,6-dideoxy-D-glucose <=> CDP-3,6-dideoxy-D-mannose (R04266, EC 5.1.3.10). Catalysed by CDP-paratose 2-epimerase: A0128_02855.

Acylglycerol degradation (module M00098, partly present)
1) Triacylglycerol <=> 1,2-Diacyl-sn-glycerol. Triacylglycerol + H2O <=> 1,2-Diacyl-sn-glycerol + Fatty acid (R02250, EC 3.1.1.3). Catalysed by triacylglycerol lipase: A0128_02985, A0128_02990, A0128_17330.
2) 1,2-Diacyl-sn-glycerol <=> 1-Acylglycerol. 1,2-Diacyl-sn-glycerol + H2O <=> 1-Acylglycerol + Fatty acid (R02687, EC 3.1.1.3). Catalysed by triacylglycerol lipase: A0128_02985, A0128_02990, A0128_17330.
3) 1-Acylglycerol <=> Glycerol. Reaction R01351. No gene is listed for this step.

Assimilatory nitrate reduction, nitrate => ammonia (module M00531, partly present)
1) Nitrate <=> Nitrite. Nitrite + H2O + 2 Oxidized ferredoxin <=> Nitrate + 2 Reduced ferredoxin (R00791, EC 1.7.7.2). Catalysed by ferredoxin-nitrate reductase: A0128_01455.
2) Nitrite <=> Ammonia. Ammonia + 3 NAD+ + 2 H2O <=> Nitrite + 3 NADH + 3 H+ (R00787, EC 1.7.1.15). Catalysed by nitrite reductase (NADH) large subunit: A0128_01465; nitrite reductase (NADH) small subunit: A0128_01470.

Guanine ribonucleotide degradation, GMP => Urate (module M00959, partly present)
1) GMP <=> Guanosine. GMP + H2O <=> Guanosine + Orthophosphate (R01227, EC 3.1.3.5). Catalysed by 5'/3'-nucleotidase: A0128_16640.
2) Guanosine <=> Guanine. Guanosine + Orthophosphate <=> Guanine + alpha-D-Ribose 1-phosphate (R02147, EC 2.4.2.1). Catalysed by purine-nucleoside/S-methyl-5'-thioadenosine phosphorylase / adenosine deaminase: A0128_09265; purine/pyrimidine-nucleoside phosphorylase: A0128_01640.
3) Guanine <=> Xanthine. Reaction R01676. No gene is listed for this step.
4) Xanthine <=> Urate. Reaction R02103 or R02107. No gene is listed for this step.

UDP-Xyl/L-Ara biosynthesis, UDP-Glc => UDP-Xyl => UDP-L-Ala (module M00997, partly present)
1) UDP-glucose <=> UDP-glucuronate. UDP-glucose + H2O + 2 NAD+ <=> UDP-glucuronate + 2 NADH + 2 H+ (R00286, EC 1.1.1.22). Catalysed by UDPglucose 6-dehydrogenase: A0128_14470.
2) UDP-glucuronate <=> UDP-D-xylose. UDP-glucuronate <=> UDP-D-xylose + CO2 (R01384, EC 4.1.1.35). Catalysed by UDP-glucuronate decarboxylase: A0128_00220.
3) UDP-D-xylose <=> UDP-L-arabinose. Reaction R01473. No gene is listed for this step.

Further reactions
* Acetyl-[acyl-carrier protein] + Malonyl-[acyl-carrier protein] <=> Acetoacetyl-[acp]. Acetyl-[acyl-carrier protein] + Malonyl-[acyl-carrier protein] <=> Acetoacetyl-[acp] + CO2 + Acyl-carrier protein (R04355, EC 2.3.1.179). Catalysed by 3-oxoacyl-[acyl-carrier-protein] synthase II: A0128_14610.
* Acetoacetyl-[acp] <=> (3R)-3-Hydroxybutanoyl-[acyl-carrier protein]. (3R)-3-Hydroxybutanoyl-[acyl-carrier protein] + NADP+ <=> Acetoacetyl-[acp] + NADPH + H+ (R04533, EC 1.1.1.100). Catalysed by 3-oxoacyl-[acyl-carrier protein] reductase: A0128_00085, A0128_05670, A0128_07330, fabG (A0128_10615), A0128_14380, A0128_16300.
* Butyryl-[acp] + Malonyl-[acyl-carrier protein] <=> 3-Oxohexanoyl-[acp]. Butyryl-[acp] + Malonyl-[acyl-carrier protein] <=> 3-Oxohexanoyl-[acp] + CO2 + Acyl-carrier protein (R04952, EC 2.3.1.179). Catalysed by 3-oxoacyl-[acyl-carrier-protein] synthase II: A0128_14610.
* 3-Oxohexanoyl-[acp] <=> (3R)-3-Hydroxyhexanoyl-[acyl-carrier protein]. (3R)-3-Hydroxyhexanoyl-[acyl-carrier protein] + NADP+ <=> 3-Oxohexanoyl-[acp] + NADPH + H+ (R04953, EC 1.1.1.100). Catalysed by 3-oxoacyl-[acyl-carrier protein] reductase: A0128_00085, A0128_05670, A0128_07330, fabG, A0128_14380, A0128_16300.
* Hexanoyl-[acp] + Malonyl-[acyl-carrier protein] <=> 3-Oxooctanoyl-[acp]. Hexanoyl-[acp] + Malonyl-[acyl-carrier protein] <=> 3-Oxooctanoyl-[acp] + CO2 + Acyl-carrier protein (R04957, EC 2.3.1.179). Catalysed by 3-oxoacyl-[acyl-carrier-protein] synthase II: A0128_14610.
* 3-Oxooctanoyl-[acp] <=> (3R)-3-Hydroxyoctanoyl-[acyl-carrier protein]. (3R)-3-Hydroxyoctanoyl-[acyl-carrier protein] + NADP+ <=> 3-Oxooctanoyl-[acp] + NADPH + H+ (R04536, EC 1.1.1.100). Catalysed by 3-oxoacyl-[acyl-carrier protein] reductase: A0128_00085, A0128_05670, A0128_07330, fabG, A0128_14380, A0128_16300.
* Octanoyl-[acp] + Malonyl-[acyl-carrier protein] <=> 3-Oxodecanoyl-[acp]. Octanoyl-[acp] + Malonyl-[acyl-carrier protein] <=> 3-Oxodecanoyl-[acp] + CO2 + Acyl-carrier protein (R04960, EC 2.3.1.179). Catalysed by 3-oxoacyl-[acyl-carrier-protein] synthase II: A0128_14610.
* 3-Oxodecanoyl-[acp] <=> (3R)-3-Hydroxydecanoyl-[acyl-carrier protein]. (3R)-3-Hydroxydecanoyl-[acyl-carrier protein] + NADP+ <=> 3-Oxodecanoyl-[acp] + NADPH (R04534, EC 1.1.1.100). Catalysed by 3-oxoacyl-[acyl-carrier protein] reductase: A0128_00085, A0128_05670, A0128_07330, fabG, A0128_14380, A0128_16300.
* Decanoyl-[acp] + Malonyl-[acyl-carrier protein] <=> 3-Oxododecanoyl-[acp]. Decanoyl-[acp] + Malonyl-[acyl-carrier protein] <=> 3-Oxododecanoyl-[acp] + CO2 + Acyl-carrier protein (R04963, EC 2.3.1.179). Catalysed by 3-oxoacyl-[acyl-carrier-protein] synthase II: A0128_14610.
* 3-Oxododecanoyl-[acp] <=> (3R)-3-Hydroxydodecanoyl-[acyl-carrier protein]. (3R)-3-Hydroxydodecanoyl-[acyl-carrier protein] + NADP+ <=> 3-Oxododecanoyl-[acp] + NADPH + H+ (R04964, EC 1.1.1.100). Catalysed by 3-oxoacyl-[acyl-carrier protein] reductase: A0128_00085, A0128_05670, A0128_07330, fabG, A0128_14380, A0128_16300.
* Dodecanoyl-[acyl-carrier protein] + Malonyl-[acyl-carrier protein] <=> 3-Oxotetradecanoyl-[acp]. Dodecanoyl-[acyl-carrier protein] + Malonyl-[acyl-carrier protein] <=> 3-Oxotetradecanoyl-[acp] + CO2 + Acyl-carrier protein (R04726, EC 2.3.1.179). Catalysed by 3-oxoacyl-[acyl-carrier-protein] synthase II: A0128_14610.
* 3-Oxotetradecanoyl-[acp] <=> (3R)-3-Hydroxytetradecanoyl-[acyl-carrier protein]. (3R)-3-Hydroxytetradecanoyl-[acyl-carrier protein] + NADP+ <=> 3-Oxotetradecanoyl-[acp] + NADPH + H+ (R04566, EC 1.1.1.100). Catalysed by 3-oxoacyl-[acyl-carrier protein] reductase: A0128_00085, A0128_05670, A0128_07330, fabG, A0128_14380, A0128_16300.
* Tetradecanoyl-[acp] + Malonyl-[acyl-carrier protein] <=> 3-Oxohexadecanoyl-[acp]. Tetradecanoyl-[acp] + Malonyl-[acyl-carrier protein] <=> 3-Oxohexadecanoyl-[acp] + CO2 + Acyl-carrier protein (R04968, EC 2.3.1.179). Catalysed by 3-oxoacyl-[acyl-carrier-protein] synthase II: A0128_14610.
* 3-Oxohexadecanoyl-[acp] <=> (3R)-3-Hydroxypalmitoyl-[acyl-carrier protein]. (3R)-3-Hydroxypalmitoyl-[acyl-carrier protein] + NADP+ <=> 3-Oxohexadecanoyl-[acp] + NADPH + H+ (R04543, EC 1.1.1.100). Catalysed by 3-oxoacyl-[acyl-carrier protein] reductase: A0128_00085, A0128_05670, A0128_07330, fabG, A0128_14380, A0128_16300.
* Delta7-Avenasterol <=> 5-Dehydroavenasterol. Delta7-Avenasterol + 2 Ferrocytochrome b5 + Oxygen + 2 H+ <=> 5-Dehydroavenasterol + 2 Ferricytochrome b5 + 2 H2O (R07486, EC 1.14.19.20). Catalysed by Delta7-sterol 5-desaturase: A0128_16330.
* Episterol <=> 5-Dehydroepisterol. Episterol + 2 Ferrocytochrome b5 + Oxygen + 2 H+ <=> 5-Dehydroepisterol + 2 Ferricytochrome b5 + 2 H2O (R07491, EC 1.14.19.20). Catalysed by Delta7-sterol 5-desaturase: A0128_16330.
* Lathosterol <=> 7-Dehydrocholesterol. Lathosterol + 2 Ferrocytochrome b5 + Oxygen + 2 H+ <=> 7-Dehydrocholesterol + 2 Ferricytochrome b5 + 2 H2O (R07215, EC 1.14.19.20). Catalysed by Delta7-sterol 5-desaturase: A0128_16330.
* 2-Hydroxymuconate <=> gamma-Oxalocrotonate (R03966, EC 5.3.2.6). Catalysed by 4-oxalocrotonate tautomerase: A0128_04555, A0128_10045, A0128_14860.
* 4-Hydroxy-2-oxopentanoate <=> Pyruvate + Acetaldehyde. Acetaldehyde + Pyruvate <=> 4-Hydroxy-2-oxopentanoate (R00750, EC 4.1.3.39). Catalysed by 4-hydroxy 2-oxovalerate aldolase: A0128_07455.
* 2-Hydroxy-5-methyl-cis,cis-muconate <=> 2-Oxo-5-methyl-cis-muconate (R05389, EC 5.3.2.6). Catalysed by 4-oxalocrotonate tautomerase: A0128_04555, A0128_10045, A0128_14860.
* 3-Oxo-OPC8-CoA <=> OPC6-CoA. OPC6-CoA + Acetyl-CoA <=> CoA + 3-Oxo-OPC8-CoA (R07891, EC 2.3.1.16). Catalysed by acetyl-CoA acyltransferase: A0128_01130, A0128_12005.
* 3-Oxo-OPC6-CoA <=> OPC4-CoA. OPC4-CoA + Acetyl-CoA <=> CoA + 3-Oxo-OPC6-CoA (R07895, EC 2.3.1.16). Catalysed by acetyl-CoA acyltransferase: A0128_01130, A0128_12005.
* 3-Oxo-OPC4-CoA <=> (+)-7-Isojasmonic acid CoA. (+)-7-Isojasmonic acid CoA + Acetyl-CoA <=> CoA + 3-Oxo-OPC4-CoA (R07899, EC 2.3.1.16). Catalysed by acetyl-CoA acyltransferase: A0128_01130, A0128_12005.
* 2-Oxoglutarate <=> L-Glutamate. L-Glutamate + NADP+ + H2O <=> 2-Oxoglutarate + Ammonia + NADPH + H+ (R00248, EC 1.4.1.13). Catalysed by glutamate synthase (NADPH) large chain: A0128_06205.
* D-Erythrose 4-phosphate + Glycerone phosphate <=> Sedoheptulose 1,7-bisphosphate. Sedoheptulose 1,7-bisphosphate <=> Glycerone phosphate + D-Erythrose 4-phosphate (R01829, EC 4.1.2.13). Catalysed by fructose-bisphosphate aldolase, class I: A0128_07220.
* trans-Anhydromevalonate 5-phosphate <=> Isopentenyl phosphate. trans-Anhydromevalonate 5-phosphate <=> Isopentenyl phosphate + CO2 (R12895, EC 4.1.1.126). Catalysed by flavin prenyltransferase: A0128_10170.
* CTP + D-Ribitol 5-phosphate <=> CDP-ribitol. CTP + D-Ribitol 5-phosphate <=> Diphosphate + CDP-ribitol (R02921, EC 2.7.7.40). Catalysed by D-ribitol-5-phosphate cytidylyltransferase: A0128_15365.
* 5-Oxopentanoate <=> Glutarate. 5-Oxopentanoate + NAD+ + H2O <=> Glutarate + NADH + H+ (R02401, EC 1.2.1.20). Catalysed by succinate-semialdehyde dehydrogenase / glutarate-semialdehyde dehydrogenase: A0128_18840.
* L-2-Aminoadipate <=> 2-Oxoadipate. L-2-Aminoadipate + 2-Oxoglutarate <=> 2-Oxoadipate + L-Glutamate (R01939, EC 2.6.1.39). Catalysed by 2-aminoadipate transaminase: A0128_01240.
* D-Glycerate <=> 2-Phospho-D-glycerate. D-Glycerate + ATP <=> 2-Phospho-D-glycerate + ADP (R08572, EC 2.7.1.165). Catalysed by glycerate 2-kinase: A0128_11260.
* alpha-D-Glucose 6-phosphate <=> beta-D-Glucose 6-phosphate (R02739, EC 5.3.1.9). Catalysed by glucose-6-phosphate isomerase: A0128_16580.
* 2-Phosphoglycolate <=> Glycolate. 2-Phosphoglycolate + H2O <=> Glycolate + Orthophosphate (R01334, EC 3.1.3.18). Catalysed by phosphoglycolate phosphatase: A0128_12045.
* Glyoxylate + L-Glutamate <=> 2-Oxoglutarate + Glycine. Glycine + 2-Oxoglutarate <=> Glyoxylate + L-Glutamate (R00372, EC 2.6.1.-). Catalysed by 2-aminoadipate transaminase: A0128_01240.
* Glyoxylate <=> Glycine. L-Alanine + Glyoxylate <=> Pyruvate + Glycine (R00369, EC 2.6.1.-). Catalysed by 2-aminoadipate transaminase: A0128_01240.
* Malonyl-[acp] methyl ester <=> 3-Ketoglutaryl-[acp] methyl ester. Malonyl-[acp] methyl ester + Malonyl-[acyl-carrier protein] <=> 3-Ketoglutaryl-[acp] methyl ester + CO2 + Acyl-carrier protein (R10115, EC 2.3.1.179). Catalysed by 3-oxoacyl-[acyl-carrier-protein] synthase II: A0128_14610.
* 3-Ketoglutaryl-[acp] methyl ester <=> 3-Hydroxyglutaryl-[acp] methyl ester. 3-Ketoglutaryl-[acp] methyl ester + NADPH + H+ <=> 3-Hydroxyglutaryl-[acp] methyl ester + NADP+ (R10116, EC 1.1.1.100). Catalysed by 3-oxoacyl-[acyl-carrier protein] reductase: A0128_00085, A0128_05670, A0128_07330, fabG, A0128_14380, A0128_16300.
* Glutaryl-[acp] methyl ester <=> 3-Ketopimeloyl-[acp] methyl ester. Glutaryl-[acp] methyl ester + Malonyl-[acyl-carrier protein] <=> 3-Ketopimeloyl-[acp] methyl ester + CO2 + Acyl-carrier protein (R10119, EC 2.3.1.179). Catalysed by 3-oxoacyl-[acyl-carrier-protein] synthase II: A0128_14610.
* 3-Ketopimeloyl-[acp] methyl ester <=> 3-Hydroxypimeloyl-[acp] methyl ester. 3-Ketopimeloyl-[acp] methyl ester + NADPH + H+ <=> 3-Hydroxypimeloyl-[acp] methyl ester + NADP+ (R10120, EC 1.1.1.100). Catalysed by 3-oxoacyl-[acyl-carrier protein] reductase: A0128_00085, A0128_05670, A0128_07330, fabG, A0128_14380, A0128_16300.
* Uridine <=> alpha-D-Ribose 1-phosphate. Uridine + Orthophosphate <=> Uracil + alpha-D-Ribose 1-phosphate (R01876, EC 2.4.2.2). Catalysed by purine/pyrimidine-nucleoside phosphorylase: A0128_01640.
* Demethylmenaquinol <=> Menaquinol. Demethylmenaquinol + S-Adenosyl-L-methionine <=> Menaquinol + S-Adenosyl-L-homocysteine (R09736, EC 2.1.1.163). Catalysed by demethylmenaquinone methyltransferase / 2-methoxy-6-polyprenyl-1,4-benzoquinol methylase: A0128_20985.
* 4-Hydroxybenzoate + all-trans-Polyprenyl diphosphate <=> 4-Hydroxy-3-polyprenylbenzoate. all-trans-Polyprenyl diphosphate + 4-Hydroxybenzoate <=> 4-Hydroxy-3-polyprenylbenzoate + Diphosphate (R05000, EC 2.5.1.39). Catalysed by 4-hydroxybenzoate polyprenyltransferase: ubiA (A0128_10175).
* 4-Hydroxy-3-polyprenylbenzoate <=> 2-Polyprenylphenol. 2-Polyprenylphenol + CO2 <=> 4-Hydroxy-3-polyprenylbenzoate (R04985, EC 4.1.1.98). Catalysed by flavin prenyltransferase: A0128_10170.
* 2-Methoxy-6-all-trans-polyprenyl-1,4-benzoquinol <=> 5-Methoxy-2-methyl-3-(all-trans-polyprenyl)benzene-1,4-diol. S-Adenosyl-L-methionine + 2-Methoxy-6-all-trans-polyprenyl-1,4-benzoquinol <=> S-Adenosyl-L-homocysteine + 5-Methoxy-2-methyl-3-(all-trans-polyprenyl)benzene-1,4-diol (R09737, EC 2.1.1.201). Catalysed by demethylmenaquinone methyltransferase / 2-methoxy-6-polyprenyl-1,4-benzoquinol methylase: A0128_20985.
* N-Succinyl-2-L-amino-6-oxoheptanedioate <=> N-Succinyl-LL-2,6-diaminoheptanedioate. N-Succinyl-LL-2,6-diaminoheptanedioate + 2-Oxoglutarate <=> N-Succinyl-2-L-amino-6-oxoheptanedioate + L-Glutamate (R04475, EC 2.6.1.17). Catalysed by acetylornithine/N-succinyldiaminopimelate aminotransferase: A0128_09280.
* trans-Cinnamate <=> cis-3-(3-Carboxyethenyl)-3,5-cyclohexadiene-1,2-diol. trans-Cinnamate + Oxygen + NADH + H+ <=> cis-3-(3-Carboxyethenyl)-3,5-cyclohexadiene-1,2-diol + NAD+ (R06783, EC 1.14.12.19). Catalysed by 3-phenylpropionate/trans-cinnamate dioxygenase ferredoxin component: A0128_15505.
* 2-(1,2-Epoxy-1,2-dihydrophenyl)acetyl-CoA <=> 2-Oxepin-2(3H)-ylideneacetyl-CoA (R09837, EC 5.3.3.18). Catalysed by 2-(1,2-epoxy-1,2-dihydrophenyl)acetyl-CoA isomerase: A0128_14730.
* 3-Oxo-5,6-dehydrosuberyl-CoA <=> 5-Carboxy-2-pentenoyl-CoA. 3-Oxo-5,6-dehydrosuberyl-CoA + CoA <=> 5-Carboxy-2-pentenoyl-CoA + Acetyl-CoA (R09839, EC 2.3.1.223). Catalysed by 2-(1,2-epoxy-1,2-dihydrophenyl)acetyl-CoA isomerase: A0128_14730.
* 3-Oxoadipyl-CoA <=> Succinyl-CoA. Succinyl-CoA + Acetyl-CoA <=> CoA + 3-Oxoadipyl-CoA (R00829, EC 2.3.1.16). Catalysed by acetyl-CoA acyltransferase: A0128_01130, A0128_12005.
* Oxaloacetate <=> L-Aspartate. L-Aspartate + 2-Oxoglutarate <=> Oxaloacetate + L-Glutamate (R00355, EC 2.6.1.1). Catalysed by aspartate aminotransferase: A0128_09175.
* Pyruvate <=> L-Alanine. L-Alanine + 2-Oxoglutarate <=> Pyruvate + L-Glutamate (R00258, EC 2.6.1.2). Catalysed by alanine-synthesizing transaminase: A0128_13185, A0128_18565.
* Anthraniloyl-CoA <=> 2-Methylquinolin-4-ol. Anthraniloyl-CoA + 2 Malonyl-CoA <=> 2-Methylquinolin-4-ol + 3 CO2 + 3 CoA (R12049, EC 2.3.1.-). Catalysed by acyl carrier protein: A0128_05680.
* Indoleglycerol phosphate <=> Indole. Indoleglycerol phosphate <=> Indole + D-Glyceraldehyde 3-phosphate (R02340, EC 4.2.1.20). Catalysed by tryptophan synthase alpha chain: A0128_06415; tryptophan synthase beta chain: A0128_06410.
* Acetate <=> Acetyl-CoA. ATP + Acetate + CoA <=> AMP + Diphosphate + Acetyl-CoA (R00235, EC 6.2.1.1). Catalysed by acetyl-CoA synthetase: A0128_18905.
* 5,10-Methylenetetrahydrofolate <=> 5-Methyltetrahydrofolate. 5-Methyltetrahydrofolate + NAD+ <=> 5,10-Methylenetetrahydrofolate + NADH + H+ (R07168, EC 1.5.1.54). Catalysed by methylenetetrahydrofolate reductase (NADH): A0128_19365.
* Thiamin monophosphate <=> Thiamine. Thiamin monophosphate + H2O <=> Thiamine + Orthophosphate (R02135, EC 3.1.3.100). Catalysed by ribosome biogenesis GTPase / thiamine phosphate phosphatase: A0128_00625, A0128_17810.
* UDP-N-acetyl-alpha-D-glucosamine <=> UDP-2-acetamido-2,6-dideoxy-beta-L-arabino-hexos-4-ulose. UDP-N-acetyl-alpha-D-glucosamine <=> UDP-2-acetamido-2,6-dideoxy-beta-L-arabino-hexos-4-ulose + H2O (R09697, EC 4.2.1.115). Catalysed by UDP-N-acetylglucosamine 4,6-dehydratase: A0128_07415, A0128_07535.
* 2-trans,6-trans-Farnesal <=> Farnesoic acid. 2-trans,6-trans-Farnesal + NAD+ + H2O <=> Farnesoic acid + NADH + H+ (R08146, EC 1.2.1.3). Catalysed by aldehyde dehydrogenase (NAD+): A0128_15090.
* 7,8-Dihydroneopterin 3'-triphosphate <=> 6-Pyruvoyltetrahydropterin. 7,8-Dihydroneopterin 3'-triphosphate <=> 6-Pyruvoyltetrahydropterin + Triphosphate (R04286, EC 4.2.3.12). Catalysed by 6-pyruvoyltetrahydropterin/6-carboxytetrahydropterin synthase: A0128_13460, A0128_17990.
* Ammonia <=> L-Glutamine. ATP + L-Glutamate + Ammonia <=> ADP + Orthophosphate + L-Glutamine (R00253, EC 6.3.1.2). Catalysed by glutamine synthetase: A0128_12715.
* Pseudaminic acid <=> CMP-pseudaminic acid. Pseudaminic acid + CTP <=> CMP-pseudaminic acid + Diphosphate (R09843, EC 2.7.7.81). Catalysed by pseudaminic acid cytidylyltransferase: A0128_07420.
* (2R)-3-Sulfolactate <=> 3-Sulfopyruvate. (2R)-3-Sulfolactate + NAD+ <=> 3-Sulfopyruvate + NADH + H+ (R07136, EC 1.1.1.37). Catalysed by malate dehydrogenase: A0128_09220.
* 3-Dehydrosphinganine <=> Sphinganine. Sphinganine + NADP+ <=> 3-Dehydrosphinganine + NADPH + H+ (R02978, EC 1.1.1.102). Catalysed by 3-dehydrosphinganine reductase: A0128_03945.
* N-Acylsphingosine <=> Sphingosine. N-Acylsphingosine + H2O <=> Fatty acid + Sphingosine (R01494, EC 3.5.1.23). Catalysed by neutral ceramidase: A0128_01760, A0128_15910.
* 5-Carboxy-2-oxohept-3-enedioate <=> 2-Hydroxyhepta-2,4-dienedioate. 5-Carboxy-2-oxohept-3-enedioate <=> 2-Hydroxyhepta-2,4-dienedioate + CO2 (R04380, EC 4.1.1.68). Catalysed by 5-oxopent-3-ene-1,2,5-tricarboxylate decarboxylase / 2-hydroxyhepta-2,4-diene-1,7-dioate isomerase: A0128_07340.
* 2-Hydroxyhepta-2,4-dienedioate <=> 2-Oxohept-3-enedioate. 2-Oxohept-3-enedioate <=> 2-Hydroxyhepta-2,4-dienedioate (R04134, EC 5.3.3.-). Catalysed by 5-oxopent-3-ene-1,2,5-tricarboxylate decarboxylase / 2-hydroxyhepta-2,4-diene-1,7-dioate isomerase: A0128_07340.
* Acetyl-CoA + Malonyl-[acyl-carrier protein] <=> Acetoacetyl-[acp]. Acetyl-CoA + Malonyl-[acyl-carrier protein] <=> Acetoacetyl-[acp] + CoA + CO2 (R10707, EC 2.3.1.180). Catalysed by 3-oxoacyl-[acyl-carrier-protein] synthase III: A0128_14640.
* GTP <=> (8S)-3',8-Cyclo-7,8-dihydroguanosine 5'-triphosphate. GTP + S-Adenosyl-L-methionine + Reduced acceptor <=> (8S)-3',8-Cyclo-7,8-dihydroguanosine 5'-triphosphate + 5'-Deoxyadenosine + L-Methionine + Acceptor (R09394, EC 4.1.99.22). Catalysed by GTP 3',8-cyclase: A0128_01475.
* Adenylated molybdopterin <=> Molybdoenzyme molybdenum cofactor. Adenylated molybdopterin + Molybdate <=> Molybdoenzyme molybdenum cofactor + AMP + H2O (R09735, EC 2.10.1.1). Catalysed by molybdopterin molybdotransferase: A0128_01505.
* 3-Aminopropanal <=> beta-Alanine. 3-Aminopropanal + NAD+ + H2O <=> beta-Alanine + NADH + H+ (R00904, EC 1.2.1.3). Catalysed by aldehyde dehydrogenase (NAD+): A0128_15090.
* 8-Amino-7-(carboxyamino)nonanoate <=> Dethiobiotin. 8-Amino-7-(carboxyamino)nonanoate + ATP <=> Dethiobiotin + ADP + Orthophosphate (R12934, EC 6.3.3.3). Catalysed by dethiobiotin synthetase: A0128_09230.
* L-Glutamate + L-Cysteine <=> gamma-L-Glutamyl-L-cysteine. ATP + L-Glutamate + L-Cysteine <=> ADP + Orthophosphate + gamma-L-Glutamyl-L-cysteine (R00894, EC 6.3.2.2). Catalysed by glutamate---cysteine ligase: A0128_09065.
* UDP-2-acetamido-2-deoxy-alpha-D-ribo-hex-3-uluronate <=> UDP-2-acetamido-3-amino-2,3-dideoxy-alpha-D-glucuronate. UDP-2-acetamido-2-deoxy-alpha-D-ribo-hex-3-uluronate + L-Glutamate <=> UDP-2-acetamido-3-amino-2,3-dideoxy-alpha-D-glucuronate + 2-Oxoglutarate (R10141, EC 2.6.1.98). Catalysed by UDP-2-acetamido-2-deoxy-ribo-hexuluronate aminotransferase: A0128_04265.
* 1D-myo-Inositol 3-phosphate <=> myo-Inositol. 1D-myo-Inositol 3-phosphate + H2O <=> myo-Inositol + Orthophosphate (R01187, EC 3.1.3.25). Catalysed by myo-inositol-1(or 4)-monophosphatase: A0128_00135, A0128_01050, A0128_10575.
* N4-Acetylaminobutanal <=> 4-Acetamidobutanoate. N4-Acetylaminobutanal + NAD+ + H2O <=> 4-Acetamidobutanoate + NADH + H+ (R05050, EC 1.2.1.3). Catalysed by aldehyde dehydrogenase (NAD+): A0128_15090.
* (S)-Malate <=> Pyruvate + CO2. (S)-Malate + NADP+ <=> Pyruvate + CO2 + NADPH + H+ (R00216, EC 1.1.1.40). Catalysed by malate dehydrogenase (oxaloacetate-decarboxylating)(NADP+): A0128_00830.
* 1-Acyl-sn-glycerol 3-phosphate <=> Phosphatidate. Phosphatidate + CoA <=> 1-Acyl-sn-glycerol 3-phosphate + Acyl-CoA (R02241, EC 2.3.1.51). Catalysed by 1-acyl-sn-glycerol-3-phosphate acyltransferase: A0128_00370, A0128_12325.
* 2,5-Dioxopentanoate <=> 2-Oxoglutarate. 2,5-Dioxopentanoate + NADP+ + H2O <=> 2-Oxoglutarate + NADPH + H+ (R00264, EC 1.2.1.3). Catalysed by aldehyde dehydrogenase (NAD+): A0128_15090.
* Sedoheptulose 7-phosphate <=> D-glycero-alpha-D-manno-Heptose 7-phosphate (R09769, EC 5.3.1.28). Catalysed by D-sedoheptulose 7-phosphate isomerase: A0128_09000.
* N-Acetylmuramic acid alpha-1-phosphate <=> UDP-N-acetylmuramate. N-Acetylmuramic acid alpha-1-phosphate + UTP <=> UDP-N-acetylmuramate + Diphosphate (R11025, EC 2.7.7.99). Catalysed by N-acetyl-alpha-D-muramate 1-phosphate uridylyltransferase: A0128_16560.
* Prephenate <=> Phenylpyruvate. Prephenate <=> Phenylpyruvate + H2O + CO2 (R01373, EC 4.2.1.51). Catalysed by chorismate mutase / prephenate dehydratase: A0128_05580.
* Phenylpyruvate <=> L-Phenylalanine. L-Phenylalanine + 2-Oxoglutarate <=> Phenylpyruvate + L-Glutamate (R00694, EC 2.6.1.1, 2.6.1.9). Catalysed by aspartate aminotransferase: A0128_09175; histidinol-phosphate aminotransferase: A0128_13110.
* Succinate semialdehyde <=> Succinate. Succinate semialdehyde + NAD+ + H2O <=> Succinate + NADH + H+ (R00713, EC 1.2.1.16). Catalysed by succinate-semialdehyde dehydrogenase / glutarate-semialdehyde dehydrogenase: A0128_18840.
* Succinate semialdehyde <=> Succinate. Succinate semialdehyde + NADP+ + H2O <=> Succinate + NADPH + H+ (R00714, EC 1.2.1.16, 1.2.1.79). Catalysed by succinate-semialdehyde dehydrogenase / glutarate-semialdehyde dehydrogenase: A0128_18840.
* L-Arogenate <=> L-Phenylalanine. L-Arogenate <=> L-Phenylalanine + H2O + CO2 (R00691, EC 4.2.1.51). Catalysed by chorismate mutase / prephenate dehydratase: A0128_05580.
* L-Glutamate 5-semialdehyde <=> L-Glutamate. L-Glutamate 5-semialdehyde + NADP+ + H2O <=> L-Glutamate + NADPH + H+ (R13148, EC 1.2.1.88). Catalysed by RHH-type transcriptional regulator, proline utilization regulon repressor / proline dehydrogenase / delta 1-pyrroline-5-carboxylate dehydrogenase: A0128_04075.
* D-Glucose 1-phosphate <=> D-Glucose 6-phosphate (R08639, EC 5.4.2.2). Catalysed by phosphoglucomutase: A0128_09285.
